# Biosynthesis of secondary metabolites - Psychrobacter sp. KFRI-CH2-11 (part 2 of 2)
KEGG pathway psyk01110
Organism: Psychrobacter sp. KFRI-CH2-11 (Prokaryotes > Bacteria > other Gammaproteobacteria > Psychrobacter)
The steps and any description are KEGG's general ones. This genome's genes are matched to them by orthology.

## Further reactions
- trans,trans-Farnesyl diphosphate <=> di-trans,poly-cis-Undecaprenyl diphosphate. trans,trans-Farnesyl diphosphate + 8 Isopentenyl diphosphate <=> di-trans,poly-cis-Undecaprenyl diphosphate + 8 Diphosphate (R06447, EC 2.5.1.31). Catalysed by undecaprenyl diphosphate synthase: uppS (AADH33_09145).
- trans,trans-Farnesyl diphosphate <=> all-trans-Octaprenyl diphosphate. trans,trans-Farnesyl diphosphate + 5 Isopentenyl diphosphate <=> all-trans-Octaprenyl diphosphate + 5 Diphosphate (R09248, EC 2.5.1.90). Catalysed by octaprenyl-diphosphate synthase: AADH33_03600.
- Acyl-carrier protein + Malonyl-CoA <=> Malonyl-[acyl-carrier protein]. Malonyl-CoA + Acyl-carrier protein <=> CoA + Malonyl-[acyl-carrier protein] (R01626, EC 2.3.1.39). Catalysed by [acyl-carrier-protein] S-malonyltransferase: fabD (AADH33_10035).
- Acetyl-CoA <=> Malonyl-CoA. ATP + Acetyl-CoA + HCO3- <=> ADP + Orthophosphate + Malonyl-CoA (R00742, EC 6.4.1.2). Catalysed by acetyl-CoA carboxylase, biotin carboxylase subunit: accC (AADH33_06005); acetyl-CoA carboxylase carboxyl transferase subunit alpha: AADH33_12000; acetyl-CoA carboxylase carboxyl transferase subunit beta: accD (AADH33_10270); acetyl-CoA carboxylase biotin carboxyl carrier protein: accB (AADH33_06010).
- Acetaldehyde <=> Acetate. Acetaldehyde + NAD+ + H2O <=> Acetate + NADH + H+ (R00710, EC 1.2.1.3). Catalysed by aldehyde dehydrogenase (NAD+): AADH33_07760.
- Acetate <=> Acetyl-CoA. ATP + Acetate + CoA <=> AMP + Diphosphate + Acetyl-CoA (R00235, EC 6.2.1.1). Catalysed by acetyl-CoA synthetase: AADH33_08415, acs (AADH33_11820).
- Propanoyl-CoA + Acetyl-CoA <=> 2-Methylacetoacetyl-CoA. Propanoyl-CoA + Acetyl-CoA <=> CoA + 2-Methylacetoacetyl-CoA (R00927, EC 2.3.1.16). Catalysed by acetyl-CoA acyltransferase: fadA.
- Acetaldehyde <=> Acetate. Acetaldehyde + NADP+ + H2O <=> Acetate + NADPH + H+ (R00711, EC 1.2.1.-). Catalysed by aldehyde dehydrogenase: AADH33_03310.
- Malonyl-CoA <=> Dodecanoyl-[acyl-carrier protein]. Malonyl-CoA + Acetyl-CoA <=> Dodecanoyl-[acyl-carrier protein] (R11671). Catalysed by 3-oxoacyl-[acyl-carrier protein] reductase: AADH33_05525, fabG (AADH33_10030); enoyl-[acyl-carrier protein] reductase I: AADH33_07165; [acyl-carrier-protein] S-malonyltransferase: fabD.
- L-Aspartate <=> Oxaloacetate. L-Aspartate + 2-Oxoglutarate <=> Oxaloacetate + L-Glutamate (R00355, EC 2.6.1.1). Catalysed by aspartate aminotransferase: AADH33_09035.
- Pyruvate <=> Phosphoenolpyruvate. ATP + Pyruvate + H2O <=> AMP + Phosphoenolpyruvate + Orthophosphate (R00199, EC 2.7.9.2). Catalysed by pyruvate, water dikinase: ppsA (AADH33_05345).
- Pyruvate <=> Acetyl-CoA. Pyruvate + CoA + NAD+ <=> Acetyl-CoA + CO2 + NADH + H+ (R00209, EC 1.2.1.104). Catalysed by pyruvate dehydrogenase E1 component: aceE (AADH33_05425); dihydrolipoyl dehydrogenase: AADH33_08795, lpdA; pyruvate dehydrogenase E2 component (dihydrolipoyllysine-residue acetyltransferase): AADH33_05430.
- Dopamine <=> 3,4-Dihydroxyphenylacetaldehyde. Dopamine + H2O + Oxygen <=> 3,4-Dihydroxyphenylacetaldehyde + Ammonia + Hydrogen peroxide (R04300, EC 1.4.3.4). Catalysed by monoamine oxidase: AADH33_05850.
- L-Tyrosine <=> 3-(4-Hydroxyphenyl)pyruvate. L-Tyrosine + 2-Oxoglutarate <=> 3-(4-Hydroxyphenyl)pyruvate + L-Glutamate (R00734, EC 2.6.1.1, 2.6.1.57, 2.6.1.9). Catalysed by aspartate aminotransferase: AADH33_09035; histidinol-phosphate aminotransferase: hisC, AADH33_09010; aromatic-amino-acid transaminase: AADH33_08285.
- Dimethylallyl diphosphate <=> tRNA containing 6-isopentenyladenosine. Dimethylallyl diphosphate + tRNA adenine <=> Diphosphate + tRNA containing 6-isopentenyladenosine (R01122, EC 2.5.1.75). Catalysed by tRNA dimethylallyltransferase: miaA (AADH33_07615).
- Dimethylallyl diphosphate <=> 1-Hydroxy-2-methyl-2-butenyl 4-diphosphate. Dimethylallyl diphosphate + 2 Oxidized ferredoxin + H2O <=> 1-Hydroxy-2-methyl-2-butenyl 4-diphosphate + 2 Reduced ferredoxin + 2 H+ (R08210, EC 1.17.7.4). Catalysed by 4-hydroxy-3-methylbut-2-en-1-yl diphosphate reductase: ispH.
- Menaquinone <=> Menaquinol. Menaquinone + H+ + NADH <=> Menaquinol + NAD+ (R02964, EC 1.6.5.2). Catalysed by NAD(P)H dehydrogenase (quinone): AADH33_05835, wrbA (AADH33_09910).
- Isochorismate <=> (2S,3S)-2,3-Dihydro-2,3-dihydroxybenzoate. Isochorismate + H2O <=> (2S,3S)-2,3-Dihydro-2,3-dihydroxybenzoate + Pyruvate (R03037, EC 3.3.2.1). Catalysed by bifunctional isochorismate lyase / aryl carrier protein: AADH33_06835.
- (2S,3S)-2,3-Dihydro-2,3-dihydroxybenzoate <=> 2,3-Dihydroxybenzoate. (2S,3S)-2,3-Dihydro-2,3-dihydroxybenzoate + NAD+ <=> 2,3-Dihydroxybenzoate + NADH + H+ (R01505, EC 1.3.1.28). Catalysed by 2,3-dihydro-2,3-dihydroxybenzoate dehydrogenase: dhbA (AADH33_06825).
- 2,3-Dihydroxybenzoate <=> Enterochelin. 6 ATP + 3 2,3-Dihydroxybenzoate + 3 L-Serine <=> Enterochelin + 6 AMP + 6 Diphosphate (R07644, EC 6.3.2.14). Catalysed by bifunctional isochorismate lyase / aryl carrier protein: AADH33_06835; enterobactin synthetase component D / holo-[acyl-carrier protein] synthase: AADH33_06815; 2,3-dihydroxybenzoate---[aryl-carrier protein] ligase: AADH33_06840.
- Phylloquinol <=> Phylloquinone. Phylloquinone + NADH + H+ <=> Phylloquinol + NAD+ (R03816, EC 1.6.5.2). Catalysed by NAD(P)H dehydrogenase (quinone): AADH33_05835, wrbA.
- Diacetyl <=> (S)-Acetoin. Diacetyl + NADH + H+ <=> (S)-Acetoin + NAD+ (R09078, EC 1.1.1.304). Catalysed by meso-butanediol dehydrogenase / (S,S)-butanediol dehydrogenase / diacetyl reductase: AADH33_00515.
- L-Valine <=> 3-Methyl-2-oxobutanoic acid. L-Valine + Pyruvate <=> 3-Methyl-2-oxobutanoic acid + L-Alanine (R01215, EC 2.6.1.66). Catalysed by valine--pyruvate aminotransferase: AADH33_00330; alanine-synthesizing transaminase: AADH33_03860.
- L-Histidine <=> Histamine. L-Histidine <=> Histamine + CO2 (R01167, EC 4.1.1.22). Catalysed by histidine decarboxylase: AADH33_06795.
- 2-Oxoglutarate <=> Succinyl-CoA. 2-Oxoglutarate + CoA + NAD+ <=> Succinyl-CoA + CO2 + NADH + H+ (R08549, EC 1.2.1.105). Catalysed by 2-oxoglutarate dehydrogenase E1 component: AADH33_12345; dihydrolipoyl dehydrogenase: AADH33_08795, lpdA; 2-oxoglutarate dehydrogenase E2 component (dihydrolipoamide succinyltransferase): odhB (AADH33_12340).
- L-Glutamate <=> 2-Oxoglutarate. 2 L-Glutamate + NADP+ <=> L-Glutamine + 2-Oxoglutarate + NADPH + H+ (R00114, EC 1.4.1.13). Catalysed by glutamate synthase (NADPH) large chain: gltB (AADH33_01700); glutamate synthase (NADPH) small chain: AADH33_01705.
- L-Glutamate <=> L-Glutamyl 5-phosphate. ATP + L-Glutamate <=> ADP + L-Glutamyl 5-phosphate (R00239, EC 2.7.2.11). Catalysed by glutamate 5-kinase: proB (AADH33_04045).
- L-Glutamate <=> N-Acetyl-L-glutamate. Acetyl-CoA + L-Glutamate <=> CoA + N-Acetyl-L-glutamate (R00259, EC 2.3.1.1). Catalysed by glutamate N-acetyltransferase / amino-acid N-acetyltransferase: argJ (AADH33_06165); amino-acid N-acetyltransferase: argA (AADH33_00535).
- N-Acetyl-L-glutamate <=> N-Acetyl-L-glutamate 5-phosphate. ATP + N-Acetyl-L-glutamate <=> ADP + N-Acetyl-L-glutamate 5-phosphate (R02649, EC 2.7.2.8). Catalysed by acetylglutamate kinase: argB (AADH33_09725).
- Uroporphyrinogen I <=> Coproporphyrinogen I. Uroporphyrinogen I <=> Coproporphyrinogen I + 4 CO2 (R04972, EC 4.1.1.37). Catalysed by uroporphyrinogen decarboxylase: hemE.
- Heme <=> Biliverdin-IX-delta. Heme + 3 Reduced acceptor + 3 Oxygen <=> Biliverdin-IX-delta + CO + Fe2+ + 3 Acceptor + 3 H2O (R11816, EC 1.14.99.58). Catalysed by heme oxygenase (biliverdin-IX-beta and delta-forming): AADH33_07395.
- 3-Phospho-D-glycerate <=> 3-Phospho-D-glyceroyl phosphate. ATP + 3-Phospho-D-glycerate <=> ADP + 3-Phospho-D-glyceroyl phosphate (R01512, EC 2.7.2.3). Catalysed by phosphoglycerate kinase: AADH33_03800.
- 3-Phospho-D-glycerate <=> 3-Phosphonooxypyruvate. 3-Phospho-D-glycerate + NAD+ <=> 3-Phosphonooxypyruvate + NADH + H+ (R01513, EC 1.1.1.95). Catalysed by D-3-phosphoglycerate dehydrogenase / 2-oxoglutarate reductase: serA (AADH33_10725).
- L-Serine <=> Pyruvate. L-Serine <=> Pyruvate + Ammonia (R00220, EC 4.3.1.17, 4.3.1.19). Catalysed by L-serine dehydratase: AADH33_06175; threonine dehydratase: ilvA (AADH33_07465).
- L-Serine <=> O-Phospho-L-serine. O-Phospho-L-serine + H2O <=> L-Serine + Orthophosphate (R00582, EC 3.1.3.3). Catalysed by phosphoserine phosphatase: serB (AADH33_01800).
- O-Phospho-L-serine <=> 3-Phosphonooxypyruvate. O-Phospho-L-serine + 2-Oxoglutarate <=> 3-Phosphonooxypyruvate + L-Glutamate (R04173, EC 2.6.1.52). Catalysed by phosphoserine aminotransferase: serC (AADH33_07215).
- L-Cystathionine <=> L-Homocysteine. L-Cystathionine + H2O <=> L-Homocysteine + Ammonia + Pyruvate (R01286, EC 4.4.1.13). Catalysed by cysteine-S-conjugate beta-lyase: AADH33_12935.
- L-Homocysteine <=> L-Methionine. 5-Methyltetrahydrofolate + L-Homocysteine <=> Tetrahydrofolate + L-Methionine (R00946, EC 2.1.1.13). Catalysed by 5-methyltetrahydrofolate--homocysteine methyltransferase: metH (AADH33_10460).
- 2-(2'-Methylthio)ethylmalic acid <=> 3-(2'-Methylthio)ethylmalic acid (R08620, EC 4.2.1.170). Catalysed by 3-isopropylmalate/(R)-2-methylmalate dehydratase large subunit: leuC.
- 2-Oxo-5-methylthiopentanoic acid <=> Homomethionine. 2-Oxo-5-methylthiopentanoic acid + L-Amino acid <=> Homomethionine + 2-Oxo acid (R08622, EC 2.6.1.-). Catalysed by branched-chain amino acid aminotransferase: AADH33_06070.
- L-Homocysteine <=> L-Methionine. 5-Methyltetrahydropteroyltri-L-glutamate + L-Homocysteine <=> Tetrahydropteroyltri-L-glutamate + L-Methionine (R04405, EC 2.1.1.14). Catalysed by 5-methyltetrahydropteroyltriglutamate--homocysteine methyltransferase: AADH33_00580.
- 2-Phospho-D-glycerate <=> Phosphoenolpyruvate. 2-Phospho-D-glycerate <=> Phosphoenolpyruvate + H2O (R00658, EC 4.2.1.11). Catalysed by enolase 1/2/3: eno (AADH33_03175).
- 2-Phospho-D-glycerate <=> 3-Phospho-D-glycerate (R01518, EC 5.4.2.12). Catalysed by 2,3-bisphosphoglycerate-independent phosphoglycerate mutase: gpmI (AADH33_03760).
- Ammonia <=> L-Glutamine. L-Glutamine + H2O <=> L-Glutamate + Ammonia (R00256, EC 6.3.5.5). Catalysed by carbamoyl-phosphate synthase large subunit: carB; carbamoyl-phosphate synthase small subunit: carA.
- L-Proline <=> (S)-1-Pyrroline-5-carboxylate. L-Proline + NAD+ <=> (S)-1-Pyrroline-5-carboxylate + NADH + H+ (R01248, EC 1.5.1.2). Catalysed by pyrroline-5-carboxylate reductase: proC (AADH33_11990).
- L-Proline <=> (S)-1-Pyrroline-5-carboxylate. L-Proline + NADP+ <=> (S)-1-Pyrroline-5-carboxylate + NADPH + H+ (R01251, EC 1.5.1.2). Catalysed by pyrroline-5-carboxylate reductase: proC.
- L-Proline <=> (S)-1-Pyrroline-5-carboxylate. L-Proline + Quinone <=> (S)-1-Pyrroline-5-carboxylate + Hydroquinone (R01253, EC 1.5.5.2). Catalysed by RHH-type transcriptional regulator, proline utilization regulon repressor / proline dehydrogenase / delta 1-pyrroline-5-carboxylate dehydrogenase: putA (AADH33_05885).
- ATP + Glycerol <=> ADP + sn-Glycerol 3-phosphate (R00847, EC 2.7.1.30). Catalysed by glycerol kinase: AADH33_05390.
- Links D-Glyceraldehyde and D-Glycerate. D-Glyceraldehyde + NAD+ + H2O <=> D-Glycerate + NADH + H+ (R01752, EC 1.2.1.3). Catalysed by aldehyde dehydrogenase (NAD+): AADH33_07760.
- Links Triacylglycerol and 1,2-Diacyl-sn-glycerol. Triacylglycerol + H2O <=> 1,2-Diacyl-sn-glycerol + Fatty acid (R02250, EC 3.1.1.3). Catalysed by triacylglycerol lipase: AADH33_10510.
- CDP-diacylglycerol <=> Phosphatidylserine. CDP-diacylglycerol + L-Serine <=> CMP + Phosphatidylserine (R01800, EC 2.7.8.8). Catalysed by CDP-diacylglycerol---serine O-phosphatidyltransferase: pssA (AADH33_09835).
- Phosphatidylserine <=> Phosphatidylethanolamine. Phosphatidylserine <=> Phosphatidylethanolamine + CO2 (R02055, EC 4.1.1.65). Catalysed by phosphatidylserine decarboxylase: asd (AADH33_01435).
- Phosphatidate <=> CDP-diacylglycerol. CTP + Phosphatidate <=> Diphosphate + CDP-diacylglycerol (R01799, EC 2.7.7.41). Catalysed by phosphatidate cytidylyltransferase: AADH33_09140, AADH33_09570.
- Links Triacylglycerol and 1,2-Diacyl-sn-glycerol. Triacylglycerol + CoA <=> 1,2-Diacyl-sn-glycerol + Acyl-CoA (R02251, EC 2.3.1.20). Catalysed by wax synthase / diacylglycerol O-acyltransferase: AADH33_11585.
- Phosphatidylcholine <=> (9Z,12Z,15Z)-Octadecatrienoic acid. Phosphatidylcholine + H2O <=> 1-Acyl-sn-glycero-3-phosphocholine + (9Z,12Z,15Z)-Octadecatrienoic acid (R07859, EC 3.1.1.4). Catalysed by phospholipase A1/A2: AADH33_11500.
- Phosphatidylcholine <=> (9Z,12Z,15Z)-Octadecatrienoic acid. Phosphatidylcholine + H2O <=> 2-Acyl-sn-glycero-3-phosphocholine + (9Z,12Z,15Z)-Octadecatrienoic acid (R07860, EC 3.1.1.32). Catalysed by phospholipase A1/A2: AADH33_11500.
- ADP <=> ATP. ATP + NDP <=> ADP + Nucleoside triphosphate (R00331, EC 2.7.4.6). Catalysed by nucleoside-diphosphate kinase: ndk (AADH33_09400).
- L-Glutamate 5-semialdehyde <=> L-Glutamyl 5-phosphate. L-Glutamate 5-semialdehyde + Orthophosphate + NADP+ <=> L-Glutamyl 5-phosphate + NADPH + H+ (R03313, EC 1.2.1.41). Catalysed by glutamate-5-semialdehyde dehydrogenase: AADH33_11175.
- N-Acetyl-L-glutamate 5-semialdehyde <=> N-Acetyl-L-glutamate 5-phosphate. N-Acetyl-L-glutamate 5-semialdehyde + Orthophosphate + NADP+ <=> N-Acetyl-L-glutamate 5-phosphate + NADPH + H+ (R03443, EC 1.2.1.38). Catalysed by N-acetyl-gamma-glutamyl-phosphate reductase: argC (AADH33_04055).
- L-Ornithine <=> Putrescine. L-Ornithine <=> Putrescine + CO2 (R00670, EC 4.1.1.17). Catalysed by ornithine decarboxylase: AADH33_12770.
- sn-Glycerol 3-phosphate <=> Glycerone phosphate. sn-Glycerol 3-phosphate + NAD+ <=> Glycerone phosphate + NADH + H+ (R00842, EC 1.1.1.94). Catalysed by glycerol-3-phosphate dehydrogenase (NAD(P)+): AADH33_05655.
- sn-Glycerol 3-phosphate <=> Glycerone phosphate. sn-Glycerol 3-phosphate + NADP+ <=> Glycerone phosphate + NADPH + H+ (R00844, EC 1.1.1.94). Catalysed by glycerol-3-phosphate dehydrogenase (NAD(P)+): AADH33_05655.
- sn-Glycerol 3-phosphate <=> Glycerone phosphate. sn-Glycerol 3-phosphate + FAD <=> Glycerone phosphate + FADH2 (R00848, EC 1.1.5.3). Catalysed by glycerol-3-phosphate dehydrogenase: AADH33_12880.
- sn-Glycerol 3-phosphate <=> 1-Acyl-sn-glycerol 3-phosphate. sn-Glycerol 3-phosphate + Acyl-CoA <=> 1-Acyl-sn-glycerol 3-phosphate + CoA (R00851, EC 2.3.1.15). Catalysed by glycerol-3-phosphate O-acyltransferase: plsB (AADH33_12145).
- D-Ribulose 5-phosphate <=> D-Xylulose 5-phosphate (R01529, EC 5.1.3.1). Catalysed by ribulose-phosphate 3-epimerase: rpe (AADH33_02595).
- 2-Polyprenyl-6-methoxyphenol <=> 2-Polyprenyl-6-methoxy-1,4-benzoquinone. 2-Polyprenyl-6-methoxyphenol + Oxygen <=> 2-Polyprenyl-6-methoxy-1,4-benzoquinone + H2O (R08773, EC 1.14.13.-). Catalysed by 2-octaprenyl-6-methoxyphenol hydroxylase: AADH33_09605.
- 2-Polyprenyl-6-methoxy-1,4-benzoquinone <=> 2-Polyprenyl-3-methyl-6-methoxy-1,4-benzoquinone. 2-Polyprenyl-6-methoxy-1,4-benzoquinone + S-Adenosyl-L-methionine <=> 2-Polyprenyl-3-methyl-6-methoxy-1,4-benzoquinone + S-Adenosyl-L-homocysteine (R08774). Catalysed by demethylmenaquinone methyltransferase / 2-methoxy-6-polyprenyl-1,4-benzoquinol methylase: ubiE.
- 2-Polyprenyl-3-methyl-6-methoxy-1,4-benzoquinone <=> 2-Polyprenyl-3-methyl-5-hydroxy-6-methoxy-1,4-benzoquinone. 2-Polyprenyl-3-methyl-6-methoxy-1,4-benzoquinone + Reduced acceptor + Oxygen <=> 2-Polyprenyl-3-methyl-5-hydroxy-6-methoxy-1,4-benzoquinone + Acceptor + H2O (R08775, EC 1.14.13.-). Catalysed by 3-demethoxyubiquinol 3-hydroxylase: coq7.
- D-Fructose 1,6-bisphosphate <=> Glycerone phosphate + D-Glyceraldehyde 3-phosphate (R01068, EC 4.1.2.13). Catalysed by fructose-bisphosphate aldolase, class I: AADH33_12470; fructose-bisphosphate aldolase, class II: fba (AADH33_03810).
- D-Glyceraldehyde 3-phosphate <=> Glycerone phosphate (R01015, EC 5.3.1.1). Catalysed by triosephosphate isomerase (TIM): tpiA (AADH33_12595).
- D-Glyceraldehyde 3-phosphate <=> 3-Phospho-D-glyceroyl phosphate. D-Glyceraldehyde 3-phosphate + Orthophosphate + NAD+ <=> 3-Phospho-D-glyceroyl phosphate + NADH + H+ (R01061, EC 1.2.1.12). Catalysed by glyceraldehyde 3-phosphate dehydrogenase (phosphorylating): AADH33_03320, AADH33_04035.
- D-Glyceraldehyde 3-phosphate + D-Fructose 6-phosphate <=> D-Erythrose 4-phosphate + D-Xylulose 5-phosphate. D-Fructose 6-phosphate + D-Glyceraldehyde 3-phosphate <=> D-Erythrose 4-phosphate + D-Xylulose 5-phosphate (R01067, EC 2.2.1.1). Catalysed by transketolase: tkt (AADH33_03290).
- D-Glyceraldehyde 3-phosphate + Sedoheptulose 7-phosphate <=> D-Xylulose 5-phosphate + D-Ribose 5-phosphate. Sedoheptulose 7-phosphate + D-Glyceraldehyde 3-phosphate <=> D-Ribose 5-phosphate + D-Xylulose 5-phosphate (R01641, EC 2.2.1.1). Catalysed by transketolase: tkt.
- D-Ribose 5-phosphate <=> 5-Phospho-alpha-D-ribose 1-diphosphate. ATP + D-Ribose 5-phosphate <=> AMP + 5-Phospho-alpha-D-ribose 1-diphosphate (R01049, EC 2.7.6.1). Catalysed by ribose-phosphate pyrophosphokinase: AADH33_11935.
- D-Ribose 5-phosphate <=> D-Ribulose 5-phosphate (R01056, EC 5.3.1.6). Catalysed by ribose 5-phosphate isomerase A: rpiA (AADH33_07440).
- D-Glyceraldehyde 3-phosphate + Sedoheptulose 7-phosphate <=> D-Erythrose 4-phosphate + D-Fructose 6-phosphate. Sedoheptulose 7-phosphate + D-Glyceraldehyde 3-phosphate <=> D-Erythrose 4-phosphate + D-Fructose 6-phosphate (R08575, EC 2.2.1.2). Catalysed by transaldolase: AADH33_06215.
- D-Fructose 6-phosphate <=> D-Fructose 1,6-bisphosphate. D-Fructose 1,6-bisphosphate + H2O <=> D-Fructose 6-phosphate + Orthophosphate (R00762, EC 3.1.3.11). Catalysed by fructose-1,6-bisphosphatase I: AADH33_09950.
- 2-Oxoadipate <=> Glutaryl-CoA. 2-Oxoadipate + CoA + NAD+ <=> Glutaryl-CoA + CO2 + NADH + H+ (R01933, EC 1.2.1.-). Catalysed by dihydrolipoyl dehydrogenase: AADH33_08795, lpdA; 2-oxoglutarate dehydrogenase E2 component (dihydrolipoamide succinyltransferase): odhB.
- Glutaryl-CoA <=> Crotonoyl-CoA. Glutaryl-CoA + Electron-transferring flavoprotein <=> Crotonoyl-CoA + Reduced electron-transferring flavoprotein + CO2 (R02488, EC 1.3.8.6). Catalysed by glutaryl-CoA dehydrogenase: AADH33_08590.
- Indole <=> L-Tryptophan. L-Serine + Indole <=> L-Tryptophan + H2O (R00674, EC 4.2.1.20). Catalysed by tryptophan synthase alpha chain: trpA; tryptophan synthase beta chain: trpB.
- Agmatine <=> N-Carbamoylputrescine. Agmatine + H2O <=> N-Carbamoylputrescine + Ammonia (R01416, EC 3.5.3.12). Catalysed by agmatine deiminase: aguA (AADH33_08550).
- Prephenate <=> 3-(4-Hydroxyphenyl)pyruvate. Prephenate + NAD+ <=> 3-(4-Hydroxyphenyl)pyruvate + CO2 + NADH + H+ (R01728, EC 1.3.1.12). Catalysed by cyclohexadieny/prephenate dehydrogenase / 3-phosphoshikimate 1-carboxyvinyltransferase: AADH33_06230.
- Isocitrate <=> Oxalosuccinate. Isocitrate + NADP+ <=> Oxalosuccinate + NADPH + H+ (R01899, EC 1.1.1.42). Catalysed by isocitrate dehydrogenase: AADH33_11215, icd (AADH33_11220).
- Oxalosuccinate <=> 2-Oxoglutarate. Oxalosuccinate <=> 2-Oxoglutarate + CO2 (R00268, EC 1.1.1.42). Catalysed by isocitrate dehydrogenase: AADH33_11215, icd.
- (S)-Malate <=> Fumarate. (S)-Malate <=> Fumarate + H2O (R01082, EC 4.2.1.2). Catalysed by fumarate hydratase, class II: fumC (AADH33_03075).
- D-Glucose 1-phosphate <=> alpha-D-Glucose 6-phosphate (R00959, EC 5.4.2.2). Catalysed by phosphomannomutase / phosphoglucomutase: AADH33_09720.
- alpha-D-Glucose 6-phosphate <=> beta-D-Glucose 6-phosphate (R02739, EC 5.3.1.9). Catalysed by glucose-6-phosphate isomerase: pgi (AADH33_12280).
- alpha-D-Glucose 6-phosphate <=> beta-D-Fructose 6-phosphate (R02740, EC 5.3.1.9). Catalysed by glucose-6-phosphate isomerase: pgi.
- alpha-D-Glucose 6-phosphate <=> D-Fructose 6-phosphate (R13199, EC 5.3.1.9). Catalysed by glucose-6-phosphate isomerase: pgi.
- D-Glucose 1-phosphate <=> D-Glucose 6-phosphate (R08639, EC 5.4.2.2). Catalysed by phosphomannomutase / phosphoglucomutase: AADH33_09720.
- D-Glucose 6-phosphate <=> D-Fructose 6-phosphate (R00771, EC 5.3.1.9). Catalysed by glucose-6-phosphate isomerase: pgi.
- 1D-myo-Inositol 3-phosphate <=> myo-Inositol. 1D-myo-Inositol 3-phosphate + H2O <=> myo-Inositol + Orthophosphate (R01187, EC 3.1.3.25). Catalysed by myo-inositol-1(or 4)-monophosphatase: AADH33_11590.
- L-Homoserine <=> O-Succinyl-L-homoserine. Succinyl-CoA + L-Homoserine <=> CoA + O-Succinyl-L-homoserine (R01777, EC 2.3.1.46). Catalysed by homoserine O-acetyltransferase/O-succinyltransferase: AADH33_10705.
- Succinate <=> Succinyl-CoA. ATP + Succinate + CoA <=> ADP + Orthophosphate + Succinyl-CoA (R00405, EC 6.2.1.5). Catalysed by succinyl-CoA synthetase alpha subunit: sucD (AADH33_12325); succinyl-CoA synthetase beta subunit: sucC (AADH33_12330).
- Succinate <=> Fumarate. Quinone + Succinate <=> Hydroquinone + Fumarate (R02164, EC 1.3.5.1). Catalysed by succinate dehydrogenase flavoprotein subunit: sdhA (AADH33_12355); succinate dehydrogenase iron-sulfur subunit: AADH33_12350; succinate dehydrogenase cytochrome b subunit: sdhC (AADH33_12365); succinate dehydrogenase membrane anchor subunit: sdhD (AADH33_12360).
- L-Threonine <=> 2-Oxobutanoate. L-Threonine <=> 2-Oxobutanoate + Ammonia (R00996, EC 4.3.1.19). Catalysed by threonine dehydratase: ilvA.
- Fe-coproporphyrin III <=> Coproporphyrin III. Fe-coproporphyrin III + 2 H+ <=> Coproporphyrin III + Fe2+ (R11329, EC 4.99.1.9). Catalysed by protoporphyrin/coproporphyrin ferrochelatase: hemH.
- Aminofructose 6-phosphate <=> Iminoerythrose 4-phosphate. Aminofructose 6-phosphate + D-Ribose 5-phosphate <=> Iminoerythrose 4-phosphate + Sedoheptulose 7-phosphate (R06590, EC 2.2.1.1). Catalysed by transketolase: tkt.
- AMP <=> ADP. ATP + AMP <=> 2 ADP (R00127, EC 2.7.4.3). Catalysed by adenylate kinase: adk (AADH33_03685).
- IMP <=> 1-(5'-Phosphoribosyl)-5-formamido-4-imidazolecarboxamide. IMP + H2O <=> 1-(5'-Phosphoribosyl)-5-formamido-4-imidazolecarboxamide (R01127, EC 3.5.4.10). Catalysed by phosphoribosylaminoimidazolecarboxamide formyltransferase / IMP cyclohydrolase: purH (AADH33_04205).
- IMP <=> Xanthosine 5'-phosphate. IMP + NAD+ + H2O <=> Xanthosine 5'-phosphate + NADH + H+ (R01130, EC 1.1.1.205). Catalysed by IMP dehydrogenase: guaB (AADH33_07815).
- Xanthosine 5'-phosphate <=> Xanthine. Xanthosine 5'-phosphate + Diphosphate <=> Xanthine + 5-Phospho-alpha-D-ribose 1-diphosphate (R02142, EC 2.4.2.8). Catalysed by hypoxanthine phosphoribosyltransferase: AADH33_06695.
- Xanthosine 5'-phosphate <=> Xanthosine. Xanthosine 5'-phosphate + H2O <=> Xanthosine + Orthophosphate (R02719, EC 3.1.3.5). Catalysed by 5'-nucleotidase: AADH33_01250; 5'/3'-nucleotidase: surE (AADH33_09340).
- Xanthosine <=> Xanthine. Xanthosine + Orthophosphate <=> Xanthine + alpha-D-Ribose 1-phosphate (R02297, EC 2.4.2.1). Catalysed by purine/pyrimidine-nucleoside phosphorylase: AADH33_08430, AADH33_12625.
- L-Asparagine <=> L-Aspartate. L-Asparagine + H2O <=> L-Aspartate + Ammonia (R00485, EC 3.5.1.1). Catalysed by L-asparaginase: AADH33_04830.
- Sulfate <=> Adenylyl sulfate. ATP + Sulfate <=> Diphosphate + Adenylyl sulfate (R00529, EC 2.7.7.4). Catalysed by sulfate adenylyltransferase: sat (AADH33_06990).
- N-Acetylornithine <=> L-Ornithine. N-Acetylornithine + H2O <=> Acetate + L-Ornithine (R00669, EC 3.5.1.16). Catalysed by acetylornithine deacetylase: argE (AADH33_02315).
- Ethanol <=> Acetaldehyde. Ethanol + NAD+ <=> Acetaldehyde + NADH + H+ (R00754, EC 1.1.1.1). Catalysed by S-(hydroxymethyl)glutathione dehydrogenase / alcohol dehydrogenase: AADH33_02855; alcohol dehydrogenase, propanol-preferring: adhP (AADH33_03305).
- 5-Phosphoribosylamine <=> 5-Phospho-alpha-D-ribose 1-diphosphate. 5-Phosphoribosylamine + Diphosphate + L-Glutamate <=> L-Glutamine + 5-Phospho-alpha-D-ribose 1-diphosphate + H2O (R01072, EC 2.4.2.14). Catalysed by amidophosphoribosyltransferase: purF (AADH33_05690).
- L-Leucine <=> 4-Methyl-2-oxopentanoate. L-Leucine + 2-Oxoglutarate <=> 4-Methyl-2-oxopentanoate + L-Glutamate (R01090, EC 2.6.1.42). Catalysed by branched-chain amino acid aminotransferase: AADH33_06070.
- Butanoyl-CoA <=> Crotonoyl-CoA. Butanoyl-CoA + FAD <=> FADH2 + Crotonoyl-CoA (R01175, EC 1.3.8.7). Catalysed by acyl-CoA dehydrogenase: AADH33_06110.
- Apo-[acyl-carrier protein] <=> Acyl-carrier protein. CoA + Apo-[acyl-carrier protein] <=> Adenosine 3',5'-bisphosphate + Acyl-carrier protein (R01625, EC 2.7.8.7). Catalysed by enterobactin synthetase component D / holo-[acyl-carrier protein] synthase: AADH33_06815.
- (S)-3-Hydroxybutanoyl-CoA <=> Acetoacetyl-CoA. (S)-3-Hydroxybutanoyl-CoA + NAD+ <=> Acetoacetyl-CoA + NADH + H+ (R01975, EC 1.1.1.35). Catalysed by 3-hydroxyacyl-CoA dehydrogenase / enoyl-CoA hydratase / 3-hydroxybutyryl-CoA epimerase: AADH33_08230; 3-hydroxyacyl-CoA dehydrogenase / enoyl-CoA hydratase / 3-hydroxybutyryl-CoA epimerase / enoyl-CoA isomerase: fadB (AADH33_01400).
- N-Acetylornithine <=> N-Acetyl-L-glutamate 5-semialdehyde. N-Acetylornithine + 2-Oxoglutarate <=> N-Acetyl-L-glutamate 5-semialdehyde + L-Glutamate (R02283, EC 2.6.1.11). Catalysed by acetylornithine/N-succinyldiaminopimelate aminotransferase: AADH33_07060.
- Long-chain aldehyde <=> Long-chain acyl-CoA. Long-chain aldehyde + CoA + NADP+ <=> Long-chain acyl-CoA + NADPH + H+ (R02620, EC 1.2.1.-). Catalysed by fatty acyl-CoA reductase: AADH33_05575.
- Long-chain alcohol <=> Wax ester. Long-chain acyl-CoA + Long-chain alcohol <=> CoA + Wax ester (R13459, EC 2.3.1.75). Catalysed by wax synthase / diacylglycerol O-acyltransferase: AADH33_11585.
- (S)-3-Hydroxybutanoyl-CoA <=> Crotonoyl-CoA. (S)-3-Hydroxybutanoyl-CoA <=> Crotonoyl-CoA + H2O (R03026, EC 4.2.1.17). Catalysed by 3-hydroxyacyl-CoA dehydrogenase / enoyl-CoA hydratase / 3-hydroxybutyryl-CoA epimerase: AADH33_08230; 3-hydroxyacyl-CoA dehydrogenase / enoyl-CoA hydratase / 3-hydroxybutyryl-CoA epimerase / enoyl-CoA isomerase: fadB.
- (S)-2-Methylbutanoyl-CoA <=> 2-Methylbut-2-enoyl-CoA. (S)-2-Methylbutanoyl-CoA + Acceptor <=> 2-Methylbut-2-enoyl-CoA + Reduced acceptor (R03172, EC 1.3.8.7). Catalysed by acyl-CoA dehydrogenase: AADH33_06110.
- (S,S)-Butane-2,3-diol <=> (S)-Acetoin. (S,S)-Butane-2,3-diol + NAD+ <=> (S)-Acetoin + NADH + H+ (R03707, EC 1.1.1.76). Catalysed by meso-butanediol dehydrogenase / (S,S)-butanediol dehydrogenase / diacetyl reductase: AADH33_00515.
- 5-Phosphoribosylamine <=> 5'-Phosphoribosylglycinamide. ATP + 5-Phosphoribosylamine + Glycine <=> ADP + Orthophosphate + 5'-Phosphoribosylglycinamide (R04144, EC 6.3.4.13). Catalysed by phosphoribosylamine---glycine ligase: purD (AADH33_07040).
- 5'-Phosphoribosylglycinamide <=> 5'-Phosphoribosyl-N-formylglycinamide. 10-Formyltetrahydrofolate + 5'-Phosphoribosylglycinamide <=> Tetrahydrofolate + 5'-Phosphoribosyl-N-formylglycinamide (R04325, EC 2.1.2.2). Catalysed by phosphoribosylglycinamide formyltransferase 1: purN (AADH33_03250).
- 5'-Phosphoribosyl-N-formylglycinamide <=> 2-(Formamido)-N1-(5'-phosphoribosyl)acetamidine. ATP + 5'-Phosphoribosyl-N-formylglycinamide + L-Glutamine + H2O <=> ADP + Orthophosphate + 2-(Formamido)-N1-(5'-phosphoribosyl)acetamidine + L-Glutamate (R04463, EC 6.3.5.3). Catalysed by phosphoribosylformylglycinamidine synthase: purL (AADH33_11795).
- 2-(Formamido)-N1-(5'-phosphoribosyl)acetamidine <=> Aminoimidazole ribotide. ATP + 2-(Formamido)-N1-(5'-phosphoribosyl)acetamidine <=> ADP + Orthophosphate + Aminoimidazole ribotide (R04208, EC 6.3.3.1). Catalysed by phosphoribosylformylglycinamidine cyclo-ligase: purM (AADH33_03255).
- Aminoimidazole ribotide <=> 5-Carboxyamino-1-(5-phospho-D-ribosyl)imidazole. ATP + Aminoimidazole ribotide + HCO3- <=> ADP + Orthophosphate + 5-Carboxyamino-1-(5-phospho-D-ribosyl)imidazole (R07404, EC 6.3.4.18). Catalysed by 5-(carboxyamino)imidazole ribonucleotide synthase: AADH33_11285.
- 5-Carboxyamino-1-(5-phospho-D-ribosyl)imidazole <=> 1-(5-Phospho-D-ribosyl)-5-amino-4-imidazolecarboxylate (R07405, EC 5.4.99.18). Catalysed by 5-(carboxyamino)imidazole ribonucleotide mutase: purE (AADH33_11280).
- 1-(5-Phospho-D-ribosyl)-5-amino-4-imidazolecarboxylate <=> 1-(5'-Phosphoribosyl)-5-amino-4-(N-succinocarboxamide)-imidazole. ATP + 1-(5-Phospho-D-ribosyl)-5-amino-4-imidazolecarboxylate + L-Aspartate <=> ADP + Orthophosphate + 1-(5'-Phosphoribosyl)-5-amino-4-(N-succinocarboxamide)-imidazole (R04591, EC 6.3.2.6). Catalysed by phosphoribosylaminoimidazole-succinocarboxamide synthase: purC (AADH33_12060).
- 1-(5'-Phosphoribosyl)-5-amino-4-(N-succinocarboxamide)-imidazole <=> 1-(5'-Phosphoribosyl)-5-amino-4-imidazolecarboxamide. 1-(5'-Phosphoribosyl)-5-amino-4-(N-succinocarboxamide)-imidazole <=> Fumarate + 1-(5'-Phosphoribosyl)-5-amino-4-imidazolecarboxamide (R04559, EC 4.3.2.2). Catalysed by adenylosuccinate lyase: purB (AADH33_05910).
- 1-(5'-Phosphoribosyl)-5-amino-4-imidazolecarboxamide <=> 1-(5'-Phosphoribosyl)-5-formamido-4-imidazolecarboxamide. 10-Formyltetrahydrofolate + 1-(5'-Phosphoribosyl)-5-amino-4-imidazolecarboxamide <=> Tetrahydrofolate + 1-(5'-Phosphoribosyl)-5-formamido-4-imidazolecarboxamide (R04560, EC 2.1.2.3). Catalysed by phosphoribosylaminoimidazolecarboxamide formyltransferase / IMP cyclohydrolase: purH.
- (2S,3S)-3-Hydroxy-2-methylbutanoyl-CoA <=> 2-Methylacetoacetyl-CoA. (2S,3S)-3-Hydroxy-2-methylbutanoyl-CoA + NAD+ <=> 2-Methylacetoacetyl-CoA + NADH + H+ (R04203, EC 1.1.1.35). Catalysed by 3-hydroxyacyl-CoA dehydrogenase / enoyl-CoA hydratase / 3-hydroxybutyryl-CoA epimerase: AADH33_08230; 3-hydroxyacyl-CoA dehydrogenase / enoyl-CoA hydratase / 3-hydroxybutyryl-CoA epimerase / enoyl-CoA isomerase: fadB.
- (2S,3S)-3-Hydroxy-2-methylbutanoyl-CoA <=> 2-Methylbut-2-enoyl-CoA. (2S,3S)-3-Hydroxy-2-methylbutanoyl-CoA <=> 2-Methylbut-2-enoyl-CoA + H2O (R04204, EC 4.2.1.17). Catalysed by 3-hydroxyacyl-CoA dehydrogenase / enoyl-CoA hydratase / 3-hydroxybutyryl-CoA epimerase: AADH33_08230; 3-hydroxyacyl-CoA dehydrogenase / enoyl-CoA hydratase / 3-hydroxybutyryl-CoA epimerase / enoyl-CoA isomerase: fadB.
- 2-Octaprenyl-6-methoxy-1,4-benzoquinone <=> 2-Octaprenyl-3-methyl-6-methoxy-1,4-benzoquinone. 2-Octaprenyl-6-methoxy-1,4-benzoquinone + S-Adenosyl-L-methionine <=> 2-Octaprenyl-3-methyl-6-methoxy-1,4-benzoquinone + S-Adenosyl-L-homocysteine (R04990). Catalysed by demethylmenaquinone methyltransferase / 2-methoxy-6-polyprenyl-1,4-benzoquinol methylase: ubiE.
- 2-Octaprenyl-3-methyl-5-hydroxy-6-methoxy-1,4-benzoquinone <=> Ubiquinone-8. 2-Octaprenyl-3-methyl-5-hydroxy-6-methoxy-1,4-benzoquinone + S-Adenosyl-L-methionine <=> Ubiquinone-8 + S-Adenosyl-L-homocysteine (R05614, EC 2.1.1.64). Catalysed by 2-polyprenyl-6-hydroxyphenyl methylase / 3-demethylubiquinone-9 3-methyltransferase: ubiG.
- meso-2,3-Butanediol <=> (R)-Acetoin. meso-2,3-Butanediol + NAD+ <=> (R)-Acetoin + NADH + H+ (R10505, EC 1.1.1.-). Catalysed by meso-butanediol dehydrogenase / (S,S)-butanediol dehydrogenase / diacetyl reductase: AADH33_00515.
- UDP-glucose <=> D-Glucose 1-phosphate. UTP + D-Glucose 1-phosphate <=> Diphosphate + UDP-glucose (R00289, EC 2.7.7.9). Catalysed by UTP--glucose-1-phosphate uridylyltransferase: AADH33_12285.
- Enzyme N6-(dihydrolipoyl)lysine + NAD+ <=> Enzyme N6-(lipoyl)lysine + NADH + H+ (R07618, EC 1.8.1.4). Catalysed by dihydrolipoyl dehydrogenase: AADH33_08795, lpdA.

## Other genes on the map
- aguB (AADH33_08545): (GenBank) N-carbamoylputrescine amidase [K12251; EC 3.5.1.53]

## Modules complete in this genome
- Valine/isoleucine biosynthesis, pyruvate => valine / 2-oxobutanoate => isoleucine (M00019)
- Shikimate pathway, phosphoenolpyruvate + erythrose-4P => chorismate (M00022)
- Tryptophan biosynthesis, chorismate => tryptophan (M00023)
- Phenylalanine biosynthesis, chorismate => phenylpyruvate => phenylalanine (M00024)
- Histidine biosynthesis, PRPP => histidine (M00026)
- Tyrosine biosynthesis, chorismate => arogenate => tyrosine (M00040)
- Glyoxylate cycle (M00012)
- Threonine biosynthesis, aspartate => homoserine => threonine (M00018)
- Heme biosynthesis, plants and bacteria, glutamate => heme (M00121)
- Leucine biosynthesis, 2-oxoisovalerate => 2-oxoisocaproate (M00432)
- Siroheme biosynthesis, glutamyl-tRNA => siroheme (M00846)
